2014_09_11_model (marichards/methanococcus), a genome-scale metabolic model of an organism or community that the file does not name: subsystems with one or two reactions
The model file names no subsystems; reactions are grouped by the subsystem or pathway that their identifiers have in BiGG, VMH, KEGG or MetaCyc, so a group may be only a fragment of its pathway.

- H + 4-Carboxymuconolactone → 3-oxoadipate-enol-lactone + CO2 in the cytosol. 4-Carboxymuconolactone carboxy-lyase (EC 4.1.1.44), encoded by mmp0807 or mmp0486.
Subsystem: Benzoate degradation

- L-Lysine ⇌ L-beta-Lysine in the cytosol. L-Lysine 2,3-aminomutase (EC 5.4.3.2), encoded by mmp0861.
- 2-Oxo-6-aminocaproate → H + H2O + delta1-Piperideine-2-carboxylate in the cytosol. 6-Amino-2-oxohexanoate cyclation, no gene assigned.
Subsystem: Lysine degradation

- H2O + ATP + Selenide ⇌ 2 H + Phosphate + AMP + Selenophosphate in the cytosol. ATP:selenide, water phosphotransferase (EC 2.7.9.3), encoded by mmp1723.
Subsystem: Selenocompound metabolism

- H2O + GTP → H + Formate + 7_8-Dihydroneopterin_3'-triphosphate in the cytosol. GTP 7,8-8,9-dihydrolase (EC 3.5.4.16), encoded by mmp0034.
- H + Farnesylfarnesylgeraniol + 1-4-Dihydroxy-2-naphthoate → CO2 + PPi + 2-Demethylmenaquinol_8 in the cytosol. 1,4-dihydroxy-2-naphthoate octaprenyltransferase (EC 2.5.1.74), no gene assigned.
Subsystem: superpathway of chorismate metabolism

- L-Alanine ⇌ D-Alanine in the cytosol. L-Alanine racemase (EC 5.1.1.1), encoded by mmp1512.
- ATP + 2 D-Alanine → H + Phosphate + ADP + Ala-Ala in the cytosol. D-AlanineD-Alanine ligase (ADP-forming) (EC 6.3.2.4), no gene assigned.
Subsystem: D-Alanine metabolism

- NAD + Glycerol ⇌ H + NADH + D-Glyceraldehyde in the cytosol. Glycerol:NAD+ oxidoreductase (EC 1.1.1.-, 1.1.1.1, 1.1.1.21), encoded by mmp0802.
- ATP + Glycerol → ADP + Glycerol-3-phosphate in the cytosol. ATP:glycerol 3-phosphotransferase (EC 2.7.1.30), no gene assigned.
Subsystem: Glycerolipid metabolism

- H + CoA + ATP + Acetoacetate → PPi + AMP + Acetoacetyl-CoA in the cytosol. Acetoacetate:CoA ligase (AMP-forming) (EC 6.2.1.16), encoded by mmp0566.
Subsystem: Butanoate metabolism

- Formate + NAD → CO2 + NADH in the cytosol. Formate F420 oxidoreductase (EC 1.17.1.9, 1.2.1.2), encoded by (mmp0138 and mmp0139) or (mmp1297 and mmp1298).
- Tartrate → H2O + Oxaloacetate in the cytosol. R-Tartrate hydro-lyase (EC 4.2.1.32), encoded by mmp1548 or mmp0130.
Subsystem: Glyoxylate and dicarboxylate metabolism

- D-fructose-6-phosphate + Glyceraldehyde3-phosphate ⇌ D-Xylulose5-phosphate + D-Erythrose4-phosphate in the cytosol. D-Fructose 6-phosphate:D-glyceraldehyde-3-phosphate glycolaldehyde (EC 2.2.1.1), encoded by mmp1113 or mmp1115.
Subsystem: Carbon fixation in photosynthetic organisms

- H + CoA + ATP + Octadecanoate (n-C18:0) → PPi + AMP + Stearyl CoA n C180CoA C39H66N7O17P3S in the cytosol. fatty-acid--CoA ligase (octadecanoate) (EC 6.2.1.3), encoded by mmp0566.
- H + CoA + ATP + Myristic_acid → PPi + AMP + Myristoyl-CoA in the cytosol. fatty-acid--CoA ligase (tetradecanoate) (EC 6.2.1.3), encoded by mmp0566.
Subsystem: long-chain fatty acid activation

- UTP + Glucose-1-phosphate ⇌ PPi + UDP-glucose in the cytosol. UTP:alpha-D-glucose-1-phosphate uridylyltransferase (EC 2.7.7.9), encoded by mmp1091.
- H2O + 2 NAD + UDP-glucose ⇌ 3 H + 2 NADH + UDPglucuronate in the cytosol. UDPglucose:NAD+ oxidoreductase (EC 1.1.1.22), encoded by mmp0706.
Subsystem: Pentose and glucuronate interconversions

- Formate + ATP + GAR → H + Phosphate + ADP + N-Formyl-GAR in the cytosol. glycinamide ribonucleotide transformylase (EC 2.1.2.-), encoded by mmp0123.
Subsystem: superpathway of purine nucleotides de novo biosynthesis II

- Ubiquinone-8 + S-Dihydroorotate → Ubiquinol-8 + Orotate in the cytosol. dihydoorotic acid dehydrogenase (quinone8) (EC 1.3.3.1, 1.3.5.2), encoded by mmp0439 and mmp0919.
Subsystem: superpathway of histidine, purine, and pyrimidine biosynthesis

- L-Fuculose1-phosphate ⇌ Glycerone-phosphate + L-Lactaldehyde in the cytosol. L-Fuculose-1-phosphate lactaldehyde-lyase (EC 4.1.2.17), encoded by mmp1187.
- D-mannose-6-phosphate ⇌ D-Mannose1-phosphate in the cytosol. D-Mannose 6-phosphate 1,6-phosphomutase (EC 5.4.2.8), encoded by mmp1372 or mmp1077.
Subsystem: Fructose and mannose metabolism

- H + CoA + ATP + Palmitate → PPi + AMP + Palmitoyl-CoA in the cytosol. Palmitate:CoA ligase (AMP-forming) (EC 6.2.1.3), encoded by mmp0566.
- CO2 + CoA + Acetoacetyl-ACP → H + Acetyl-CoA + Malonyl-acyl-carrierprotein- in the cytosol. beta-ketoacyl-ACP synthase (2) (EC 2.3.1.180), encoded by mmp1211.
Subsystem: Fatty acid biosynthesis

- Acetyl-CoA + H2O + Acetoacetyl-CoA → H + CoA + HMG-CoA in the cytosol. (S)-3-Hydroxy-3-methylglutaryl-CoA acetoacetyl-CoA-lyase (EC 2.3.3.10, 4.1.3.5), encoded by mmp1211.
Subsystem: Synthesis and degradation of ketone bodies

- UDP-glucose ⇌ UDP-galactose in the cytosol. UDPglucose 4-epimerase (EC 5.1.3.2), encoded by mmp1090.
Subsystem: Galactose metabolism

- 2-Oxoglutarate + L-Phenylalanine ⇌ L-Glutamate + Phenylpyruvate in the cytosol. L-Phenylalanine:2-oxoglutarate aminotransferase (EC 2.6.1.1, 2.6.1.5, 2.6.1.57), encoded by mmp1072 or (mmp1216 and mmp1527).
- CoA + NAD + Acetaldehyde ⇌ H + Acetyl-CoA + NADH in the cytosol. acetaldehyde:NAD+ oxidoreductase (CoA-acetylating) (EC 1.2.1.10), encoded by mmp1423.
Subsystem: Phenylalanine metabolism

- 2-Oxoglutarate + dTDP-4-amino-4_6-dideoxy-D-glucose ⇌ L-Glutamate + dTDP-4-oxo-6-deoxy-D-glucose in the cytosol. dTDP-4-amino-4,6-dideoxy-D-glucose:2-oxoglutarate aminotransferase (EC 2.6.1.33), encoded by mmp0351.
Subsystem: Polyketide sugar unit biosynthesis

- Succinate + Ubiquinone-8 ⇌ Fumarate + Ubiquinol-8 in the cytosol. succinate dehydrogenase (irreversible) (EC 1.3.5.1, 1.3.99.1), encoded by (mmp1277 and mmp1067) or mmp1277.
Subsystem: aerobic respiration I (cytochrome c)

- UDP-N-acetylglucosamine + Undecaprenylphosphate ⇌ UMP + Undecaprenyl_diphospho_N-acetyl-glucosamine in the cytosol. UDP-N-acetylglucosamine:undecaprenylphosphate N-acetylglucosamine -1-phosphate transferase (EC 2.7.8.33), encoded by mmp1423.
Subsystem: enterobacterial common antigen biosynthesis

- Isopentenyldiphosphate + Farnesyldiphosphate → PPi + trans_trans_cis-Geranylgeranyl_diphosphate in the cytosol. Farnesyl diphosphate:Isopentenyl diphosphate farnesyl transferase (EC 2.5.1.-), encoded by mmp1345.
Subsystem: rubber biosynthesis

- Fumarate + FADH2 → Succinate + FAD in the cytosol. Succinate:(acceptor) oxidoreductase (EC 1.3.99.1), encoded by mmp1277 and mmp1067.
Subsystem: Carbon fixation pathways in prokaryotes

- H2O + PPi → 2 H + 2 Phosphate in the cytosol. Pyrophosphate phosphohydrolase (EC 3.6.1.1), encoded by mmp0219.
Subsystem: (aminomethyl)phosphonate degradation

- CO2 + Aminoacetone ⇌ H + L-2-Amino-acetoacetate in the cytosol. L-2-amino-3-oxobutanoate decarboxylation (spontaneous), no gene assigned.
Subsystem: aminopropanol phosphate biosynthesis II

- 2-Aminoadipate_6-semialdehyde → H + H2O + delta1-Piperideine-6-L-carboxylate in the cytosol. 2-Aminoadipate 6-semialdehyde (EC 1.4.1.18), no gene assigned.
Subsystem: Tropane, piperidine and pyridine alkaloid biosynthesis

- 4 H + Sulfite + 3 NADPH → 3 H2O + 3 NADP + H2S in the cytosol. hydrogen-sulfide:NADP+ oxidoreductase (EC 1.8.1.2, 1.8.2.2), encoded by mmp0078.
Subsystem: Sulfur metabolism

- H + ATP + Octadecanoate (n-C18:0) + ACP → PPi + AMP + Octadecanoyl-ACP in the cytosol. acyl-[acyl-carrier-protein] synthetase  (n-C18:0) (EC 6.2.1.20), no gene assigned.
Subsystem: heptadecane biosynthesis

- L-Aspartate4-semialdehyde + Pyruvate → H + 2 H2O + Dihydrodipicolinate in the cytosol. L-Aspartate-4-semialdehyde hydro-lyase (adding pyruvate and (EC 4.2.1.52), encoded by mmp0576.
Subsystem: L-lysine biosynthesis I

- CoA + NAD + 3MOP → CO2 + NADH + 2-Methylbutyryl-CoA in the cytosol. (S)-3-methyl-2-oxopentanoate:NAD+ 2-oxidoreductase (EC 1.2.1.-, 1.2.1.25), encoded by mmp1259.
Subsystem: L-isoleucine degradation I

- CoA + NAD + 4MOP → CO2 + NADH + Isovaleryl-CoA in the cytosol. 4-Methyl-2-oxopentanoate:NAD+ oxidoreductase (EC 1.2.1.25), no gene assigned.
Subsystem: L-leucine degradation I

- ADP-L-glycero-D-manno-heptose + kdo2-lipid_a → ADP + heptosyl-kdo2-lipidA in the cytosol. heptosyltransferase I (LPS core synthesis) (EC 2.4.-.-), no gene assigned.
- ADP-L-glycero-D-manno-heptose + heptosyl-kdo2-lipidA → ADP + heptosyl-heptosyl-kdo2-lipidA in the cytosol. heptosyltransferase II (LPS core synthesis) (EC 2.-.-.-), no gene assigned.
Subsystem: Lipid A-core biosynthesis (E. coli K-12)

- 2-Oxoglutarate + O2 + Taurine → CO2 + Sulfite + Succinate + Aminoacetaldehyde in the cytosol. Taurine, 2-oxoglutarate:O2 oxidoreductase (sulfite-forming) (EC 1.14.11.17), no gene assigned.
- ADP + Acetylphosphate → H + Acetate + ATP in the cytosol. ATP:acetate phosphotransferase (EC 2.7.2.1, 2.7.2.15), no gene assigned.
Subsystem: Taurine and hypotaurine metabolism

- H + NADH + Glycerone-phosphate → NAD + Glycerol-3-phosphate in the cytosol. sn-Glycerol-3-phosphate:NAD+ 2-oxidoreductase (EC 1.1.1.8, 1.1.1.94), no gene assigned.
Subsystem: Glycerophospholipid metabolism

- D-Ribulose5-phosphate → D-Arabinose5-phosphate in the cytosol. D-Arabinose-5-phosphate ketol-isomerase (EC 5.3.1.13), encoded by mmp1016.
Subsystem: superpathway of (Kdo)2-lipid A biosynthesis

- H + L-Aspartate → CO2 + beta-Alanine in the cytosol. L-Aspartate 1-carboxy-lyase (EC 4.1.1.11, 4.1.1.15), no gene assigned.
- ATP + Pantoate + beta-Alanine → PPi + AMP + PAN in the cytosol. (R)-Pantoate:beta-alanine ligase (AMP-forming) (EC 6.3.2.1), encoded by mmp0087.
Subsystem: beta-Alanine metabolism

- Isopentenyldiphosphate + Geranylgeranyl_diphosphate → PPi + All trans Pentaprenyl diphosphate C25H41O7P2 in the cytosol. GGTT (EC 2.5.1.81), encoded by mmp0045.
Subsystem: ophiobolin F biosynthesis

- 2 Acetyl-CoA → CoA + Acetoacetyl-CoA in the cytosol. Acetyl-CoA:acetyl-CoA C-acetyltransferase (EC 2.3.1.9), encoded by mmp1212.
Subsystem: Fatty Acid Degradation

- 0.246697 L-Arginine + 0.00309647 CoA + 0.127801 L-Methionine + 35.5403 H2O + 0.427934 L-Alanine + 0.211073 L-Threonine + 0.00309647 NADP + 0.00309647 Mg + 0.00309647 Menaquinone_8 + 0.00309647 NAD + 0.00309647 Riboflavin + 40.1102 ATP + 0.200831 L-Aspartate + 0.50987 Glycine + 0.285438 L-Lysine + 0.179456 L-Serine + 0.00309647 Siroheme + 0.00309647 Fe2 + 0.0841036 CTP + 0.135407 GTP + 0.00309647 Putrescine + 0.00309647 Spermidine + 0.219088 L-Glutamate + 0.219088 L-Glutamine + 0.0214393 dATP + 0.0761465 L-Cysteine + 0.0214393 TTP + 0.375389 L-Leucine + 0.00309647 K + 0.00309647 S-Adenosyl-L-methionine + Protein_biosynthesis + 0.0908319 UTP + 0.120677 L-Tyrosine + DNA_replication + 0.00309647 Co2 + 0.200831 L-Asparagine + 0.00309647 FAD + 0.00309647 Ubiquinone-8 + 0.0250106 Bactoprenyl_diphosphate + 0.0472019 L-Tryptophan + 0.0106076 dCTP + 0.00309647 Pyridoxal_phosphate + 0.184355 L-Proline + 0.00309647 TPP + RNA_transcription + 0.241799 L-Isoleucine + 0.154519 L-Phenylalanine + 0.0106076 dGTP + 0.0792636 L-Histidine + 0.00309647 Cl- + 0.352233 L-Valine + 0.00309647 Sulfate + 0.00309647 2-Demethylmenaquinone_8 + 0.00309647 fe3 + 0.0250106 Peptidoglycan_polymer_n_subunits + 0.010648 Isoheptadecanoylcardiolipin_B._subtilis + 0.010648 Stearoylcardiolipin_B._subtilis + 0.010648 Diisoheptadecanoylphosphatidylethanolamine + 0.010648 Diisoheptadecanoylphosphatidylglycerol + 0.00309647 GSH + 0.010648 Dianteisoheptadecanoylphosphatidylethanolamine + 0.00309647 Ca2 + 0.010648 Dianteisoheptadecanoylphosphatidylglycerol + 0.00309647 5-Methyltetrahydrofolate + 0.00309647 Tetrahydrofolate + 0.0250106 core_oligosaccharide_lipid_A + 0.010648 Phosphatidylglycerol_dioctadecanoyl + 0.00309647 Calomide + 0.010648 Anteisoheptadecanoylcardiolipin_B._subtilis + 0.00309647 ACP + 0.010648 phosphatidylethanolamine_dioctadecanoyl + 0.00309647 10-Formyltetrahydrofolate + 0.00309647 Heme → 40 H + 39.9969 Phosphate + 40 ADP + 0.484612 PPi + 0.00309647 Dimethylbenzimidazole + 0.00309647 apo-ACP + Biomass + 0.0250106 Peptidoglycan_polymer_n-1_subunits + 0.00309647 Cobinamide in the cytosol. GramNegativeBiomass auto biomass, no gene assigned.
Subsystem: Exchange

- ADP + (2R,3S,4R,5R)-2,3,4,5,6-pentahydroxyhexanal ⇌ D-glucose-6-phosphate + AMP in the cytosol. ADP:D-glucose 6-phosphotransferase (EC 2.7.1.147), encoded by mmp1296.
Subsystem: glycolysis V (Pyrococcus)

- L-Cysteine + sulfoacetaldehyde ⇌ H2O + 2-(sulfomethyl)thiazolidine-4-carboxylate in the cytosol. sulfomethyl thiazolidine synthase, no gene assigned.
- H2O + sulfoethylcysteine ⇌ NH3 + CoM + Pyruvate in the cytosol. coenzyme M synthase, no gene assigned.
Subsystem: coenzyme M biosynthesis I

- H + Formate → CO2 + H2 in the cytosol. Formate-hydrogen lyase, encoded by mmp1298.
Subsystem: mixed acid fermentation

- H + NADPH + 2-Aceto-2-hydroxybutanoate ⇌ NADP + 2_3-Dihydroxy-3-methylvalerate in the cytosol. ketol-acid reductoisomerase (2-Acetolactate) (EC 1.1.1.86), encoded by mmp0654.
Subsystem: superpathway of branched chain amino acid biosynthesis

- H [cytosol] + Phosphate [cytosol] + ADP [cytosol] + 4 Na [extracellular space] ⇌ H2O [cytosol] + ATP [cytosol] + 4 Na [cytosol]. ATP synthase:Sodium utilizing (EC 3.6.1.15, 3.6.1.3, 3.6.1.5), encoded by mmp1038 and mmp1039 and mmp1040 and mmp1041 and mmp1042 and mmp1043 and mmp1044 and mmp1045 and mmp1046.
Subsystem: Transport, extracellular